lipid remodeling, cold stress in an organism or community that the file does not name (part 1 of 3)
Subsystem of Model Exported from COBRA Toolbox (emilpaulitz/PCM), a genome-scale metabolic model of an organism or community that the file does not name. It holds 304 reactions and 2 genes.

1. phytyl ester synthase, EC 2.3.1.-
   [FA0706] 18:1(9Z)-acp [Oleoyl-(acyl-carrier-protein)] [chloroplast] + [GL0201] DG(16:2(7Z,10Z)/16:2(7Z,10Z)) [chloroplastMembrane] -> holo-[acyl-carrier-protein] [chloroplast] + [GL0301] TG(16:2(7Z,10Z)_16:2(7Z,10Z)_18:1(9Z)) [plastoglobuli]
   Genes: ATws_4_1G50340

2. phytyl ester synthase, EC 2.3.1.-
   [FA0706] 18:1(9Z)-acp [Oleoyl-(acyl-carrier-protein)] [chloroplast] + [GL0201] DG(16:2(7Z,10Z)/16:2(7Z,10Z)) [chloroplastMembrane] -> holo-[acyl-carrier-protein] [chloroplast] + [GL0301] TG(16:2(7Z,10Z)_16:2(7Z,10Z)_18:1(9Z)) [plastoglobuli]
   Genes: ATws_4_3G35650

3. phytyl ester synthase, EC 2.3.1.-
   [FA0706] 18:1(9Z)-acp [Oleoyl-(acyl-carrier-protein)] [chloroplast] + [GL0201] DG(16:2(7Z,10Z)/16:3(7Z,10Z,13Z)) [chloroplastMembrane] -> holo-[acyl-carrier-protein] [chloroplast] + [GL0301] TG(16:2(7Z,10Z)_16:3(7Z,10Z,13Z)_18:1(9Z)) [plastoglobuli]
   Genes: ATws_4_1G50340

4. phytyl ester synthase, EC 2.3.1.-
   [FA0706] 18:1(9Z)-acp [Oleoyl-(acyl-carrier-protein)] [chloroplast] + [GL0201] DG(16:2(7Z,10Z)/16:3(7Z,10Z,13Z)) [chloroplastMembrane] -> holo-[acyl-carrier-protein] [chloroplast] + [GL0301] TG(16:2(7Z,10Z)_16:3(7Z,10Z,13Z)_18:1(9Z)) [plastoglobuli]
   Genes: ATws_4_3G35650

5. phytyl ester synthase, EC 2.3.1.-
   [FA0706] 18:1(9Z)-acp [Oleoyl-(acyl-carrier-protein)] [chloroplast] + [GL0201] DG(18:1(9Z)/16:0), prokaryotic [chloroplastMembrane] -> holo-[acyl-carrier-protein] [chloroplast] + [GL0301] TG(18:1(9Z)/16:0/18:1(9Z)) [plastoglobuli]
   Genes: ATws_4_1G50340

6. phytyl ester synthase, EC 2.3.1.-
   [FA0706] 18:1(9Z)-acp [Oleoyl-(acyl-carrier-protein)] [chloroplast] + [GL0201] DG(18:1(9Z)/16:0), prokaryotic [chloroplastMembrane] -> holo-[acyl-carrier-protein] [chloroplast] + [GL0301] TG(18:1(9Z)/16:0/18:1(9Z)) [plastoglobuli]
   Genes: ATws_4_3G35650

7. phytyl ester synthase, EC 2.3.1.-
   [FA0706] 18:1(9Z)-acp [Oleoyl-(acyl-carrier-protein)] [chloroplast] + [GL0201] DG(18:1(9Z)/16:1(7Z)), prokaryotic [chloroplastMembrane] -> holo-[acyl-carrier-protein] [chloroplast] + [GL0301] TG(18:1(9Z)/16:1(7Z)/18:1(9Z)) [plastoglobuli]
   Genes: ATws_4_1G50340

8. phytyl ester synthase, EC 2.3.1.-
   [FA0706] 18:1(9Z)-acp [Oleoyl-(acyl-carrier-protein)] [chloroplast] + [GL0201] DG(18:1(9Z)/16:1(7Z)), prokaryotic [chloroplastMembrane] -> holo-[acyl-carrier-protein] [chloroplast] + [GL0301] TG(18:1(9Z)/16:1(7Z)/18:1(9Z)) [plastoglobuli]
   Genes: ATws_4_3G35650

9. phytyl ester synthase, EC 2.3.1.-
   [FA0706] 18:1(9Z)-acp [Oleoyl-(acyl-carrier-protein)] [chloroplast] + [GL0201] DG(16:0/18:3(9Z,12Z,15Z)), eukaryotic [chloroplastMembrane] -> holo-[acyl-carrier-protein] [chloroplast] + [GL0301] TG(16:0_18:1(9Z)_18:3(9Z,12Z,15Z)) [plastoglobuli]
   Genes: ATws_4_1G50340

10. phytyl ester synthase, EC 2.3.1.-
   [FA0706] 18:1(9Z)-acp [Oleoyl-(acyl-carrier-protein)] [chloroplast] + [GL0201] DG(16:0/18:3(9Z,12Z,15Z)), eukaryotic [chloroplastMembrane] -> holo-[acyl-carrier-protein] [chloroplast] + [GL0301] TG(16:0_18:1(9Z)_18:3(9Z,12Z,15Z)) [plastoglobuli]
   Genes: ATws_4_3G35650

11. phytyl ester synthase, EC 2.3.1.-
   [FA0706] 18:1(9Z)-acp [Oleoyl-(acyl-carrier-protein)] [chloroplast] + [GL0201] DG(18:1(9Z)/16:2(7Z,10Z)), prokaryotic [chloroplastMembrane] -> holo-[acyl-carrier-protein] [chloroplast] + [GL0301] TG(18:1(9Z)/16:2(7Z,10Z)/18:1(9Z)) [plastoglobuli]
   Genes: ATws_4_1G50340

12. phytyl ester synthase, EC 2.3.1.-
   [FA0706] 18:1(9Z)-acp [Oleoyl-(acyl-carrier-protein)] [chloroplast] + [GL0201] DG(18:1(9Z)/16:2(7Z,10Z)), prokaryotic [chloroplastMembrane] -> holo-[acyl-carrier-protein] [chloroplast] + [GL0301] TG(18:1(9Z)/16:2(7Z,10Z)/18:1(9Z)) [plastoglobuli]
   Genes: ATws_4_3G35650

13. phytyl ester synthase, EC 2.3.1.-
   [FA0706] 18:1(9Z)-acp [Oleoyl-(acyl-carrier-protein)] [chloroplast] + [GL0201] DG(18:2(9Z,12Z)/16:1(7Z)), prokaryotic [chloroplastMembrane] -> holo-[acyl-carrier-protein] [chloroplast] + [GL0301] TG(16:1(7Z)_18:1(9Z)_18:2(9Z,12Z)) [plastoglobuli]
   Genes: ATws_4_1G50340

14. phytyl ester synthase, EC 2.3.1.-
   [FA0706] 18:1(9Z)-acp [Oleoyl-(acyl-carrier-protein)] [chloroplast] + [GL0201] DG(18:2(9Z,12Z)/16:1(7Z)), prokaryotic [chloroplastMembrane] -> holo-[acyl-carrier-protein] [chloroplast] + [GL0301] TG(16:1(7Z)_18:1(9Z)_18:2(9Z,12Z)) [plastoglobuli]
   Genes: ATws_4_3G35650

15. phytyl ester synthase, EC 2.3.1.-
   [FA0706] 18:1(9Z)-acp [Oleoyl-(acyl-carrier-protein)] [chloroplast] + [GL0201] DG(18:2(9Z,12Z)/16:2(7Z,10Z)), prokaryotic [chloroplastMembrane] -> holo-[acyl-carrier-protein] [chloroplast] + [GL0301] TG(16:2(7Z,10Z)_18:1(9Z)_18:2(9Z,12Z)) [plastoglobuli]
   Genes: ATws_4_1G50340

16. phytyl ester synthase, EC 2.3.1.-
   [FA0706] 18:1(9Z)-acp [Oleoyl-(acyl-carrier-protein)] [chloroplast] + [GL0201] DG(18:2(9Z,12Z)/16:2(7Z,10Z)), prokaryotic [chloroplastMembrane] -> holo-[acyl-carrier-protein] [chloroplast] + [GL0301] TG(16:2(7Z,10Z)_18:1(9Z)_18:2(9Z,12Z)) [plastoglobuli]
   Genes: ATws_4_3G35650

17. phytyl ester synthase, EC 2.3.1.-
   [FA0706] 18:1(9Z)-acp [Oleoyl-(acyl-carrier-protein)] [chloroplast] + [GL0201] DG(18:2(9Z,12Z)/16:3(7Z,10Z,13Z)), prokaryotic [chloroplastMembrane] -> holo-[acyl-carrier-protein] [chloroplast] + [GL0301] TG(16:3(7Z,10Z,13Z)_18:1(9Z)_18:2(9Z,12Z)) [plastoglobuli]
   Genes: ATws_4_1G50340

18. phytyl ester synthase, EC 2.3.1.-
   [FA0706] 18:1(9Z)-acp [Oleoyl-(acyl-carrier-protein)] [chloroplast] + [GL0201] DG(18:2(9Z,12Z)/16:3(7Z,10Z,13Z)), prokaryotic [chloroplastMembrane] -> holo-[acyl-carrier-protein] [chloroplast] + [GL0301] TG(16:3(7Z,10Z,13Z)_18:1(9Z)_18:2(9Z,12Z)) [plastoglobuli]
   Genes: ATws_4_3G35650

19. phytyl ester synthase, EC 2.3.1.-
   [FA0706] 18:1(9Z)-acp [Oleoyl-(acyl-carrier-protein)] [chloroplast] + [GL0201] DG(18:3(9Z,12Z,15Z)/16:2(7Z,10Z)), prokaryotic [chloroplastMembrane] -> holo-[acyl-carrier-protein] [chloroplast] + [GL0301] TG(16:2(7Z,10Z)_18:1(9Z)_18:3(9Z,12Z,15Z)) [plastoglobuli]
   Genes: ATws_4_1G50340

20. phytyl ester synthase, EC 2.3.1.-
   [FA0706] 18:1(9Z)-acp [Oleoyl-(acyl-carrier-protein)] [chloroplast] + [GL0201] DG(18:3(9Z,12Z,15Z)/16:2(7Z,10Z)), prokaryotic [chloroplastMembrane] -> holo-[acyl-carrier-protein] [chloroplast] + [GL0301] TG(16:2(7Z,10Z)_18:1(9Z)_18:3(9Z,12Z,15Z)) [plastoglobuli]
   Genes: ATws_4_3G35650

21. phytyl ester synthase, EC 2.3.1.-
   [FA0706] 16:0-acp [Hexadecanoyl-[acyl-carrier-protein]] [chloroplast] + [GL0201] DG(18:1(9Z)/16:2(7Z,10Z)), prokaryotic [chloroplastMembrane] -> holo-[acyl-carrier-protein] [chloroplast] + [GL0301] TG(16:0_16:2(7Z,10Z)_18:1(9Z)) [plastoglobuli]
   Genes: ATws_4_1G50340

22. phytyl ester synthase, EC 2.3.1.-
   [FA0706] 16:0-acp [Hexadecanoyl-[acyl-carrier-protein]] [chloroplast] + [GL0201] DG(18:1(9Z)/16:2(7Z,10Z)), prokaryotic [chloroplastMembrane] -> holo-[acyl-carrier-protein] [chloroplast] + [GL0301] TG(16:0_16:2(7Z,10Z)_18:1(9Z)) [plastoglobuli]
   Genes: ATws_4_3G35650

23. phytyl ester synthase, EC 2.3.1.-
   [FA0706] 18:1(9Z)-acp [Oleoyl-(acyl-carrier-protein)] [chloroplast] + [GL0201] DG(18:3(9Z,12Z,15Z)/16:3(7Z,10Z,13Z)), prokaryotic [chloroplastMembrane] -> holo-[acyl-carrier-protein] [chloroplast] + [GL0301] TG(18:3(9Z,12Z,15Z)/16:3(7Z,10Z,13Z)/18:1(9Z)) [plastoglobuli]
   Genes: ATws_4_1G50340

24. phytyl ester synthase, EC 2.3.1.-
   [FA0706] 18:1(9Z)-acp [Oleoyl-(acyl-carrier-protein)] [chloroplast] + [GL0201] DG(18:3(9Z,12Z,15Z)/16:3(7Z,10Z,13Z)), prokaryotic [chloroplastMembrane] -> holo-[acyl-carrier-protein] [chloroplast] + [GL0301] TG(18:3(9Z,12Z,15Z)/16:3(7Z,10Z,13Z)/18:1(9Z)) [plastoglobuli]
   Genes: ATws_4_3G35650

25. phytyl ester synthase, EC 2.3.1.-
   [FA0706] 18:1(9Z)-acp [Oleoyl-(acyl-carrier-protein)] [chloroplast] + [GL0201] DG(18:1(9Z)_18:2(9Z,12Z)) [chloroplastMembrane] -> holo-[acyl-carrier-protein] [chloroplast] + [GL0301] TG(18:1(9Z)/18:2(9Z,12Z)/18:1(9Z)) [plastoglobuli]
   Genes: ATws_4_1G50340

26. phytyl ester synthase, EC 2.3.1.-
   [FA0706] 18:1(9Z)-acp [Oleoyl-(acyl-carrier-protein)] [chloroplast] + [GL0201] DG(18:1(9Z)_18:2(9Z,12Z)) [chloroplastMembrane] -> holo-[acyl-carrier-protein] [chloroplast] + [GL0301] TG(18:1(9Z)/18:2(9Z,12Z)/18:1(9Z)) [plastoglobuli]
   Genes: ATws_4_3G35650

27. phytyl ester synthase, EC 2.3.1.-
   [FA0706] 18:1(9Z)-acp [Oleoyl-(acyl-carrier-protein)] [chloroplast] + [GL0201] DG(18:2(9Z,12Z)/18:2(9Z,12Z)) [chloroplastMembrane] -> holo-[acyl-carrier-protein] [chloroplast] + [GL0301] TG(18:1(9Z)_18:2(9Z,12Z)_18:2(9Z,12Z)) [plastoglobuli]
   Genes: ATws_4_1G50340

28. phytyl ester synthase, EC 2.3.1.-
   [FA0706] 18:1(9Z)-acp [Oleoyl-(acyl-carrier-protein)] [chloroplast] + [GL0201] DG(18:2(9Z,12Z)/18:2(9Z,12Z)) [chloroplastMembrane] -> holo-[acyl-carrier-protein] [chloroplast] + [GL0301] TG(18:1(9Z)_18:2(9Z,12Z)_18:2(9Z,12Z)) [plastoglobuli]
   Genes: ATws_4_3G35650

29. phytyl ester synthase, EC 2.3.1.-
   [FA0706] 18:1(9Z)-acp [Oleoyl-(acyl-carrier-protein)] [chloroplast] + [GL0201] DG(18:2(9Z,12Z)_18:3(9Z,12Z,15Z)) [chloroplastMembrane] -> holo-[acyl-carrier-protein] [chloroplast] + [GL0301] TG(18:1(9Z)_18:2(9Z,12Z)_18:3(9Z,12Z,15Z)) [plastoglobuli]
   Genes: ATws_4_1G50340

30. phytyl ester synthase, EC 2.3.1.-
   [FA0706] 18:1(9Z)-acp [Oleoyl-(acyl-carrier-protein)] [chloroplast] + [GL0201] DG(18:2(9Z,12Z)_18:3(9Z,12Z,15Z)) [chloroplastMembrane] -> holo-[acyl-carrier-protein] [chloroplast] + [GL0301] TG(18:1(9Z)_18:2(9Z,12Z)_18:3(9Z,12Z,15Z)) [plastoglobuli]
   Genes: ATws_4_3G35650

31. phytyl ester synthase, EC 2.3.1.-
   [FA0706] 18:1(9Z)-acp [Oleoyl-(acyl-carrier-protein)] [chloroplast] + [GL0201] DG(18:3(9Z,12Z,15Z)/18:3(9Z,12Z,15Z)) [chloroplastMembrane] -> holo-[acyl-carrier-protein] [chloroplast] + [GL0301] TG(18:3(9Z,12Z,15Z)/18:3(9Z,12Z,15Z)/18:1(9Z)) [plastoglobuli]
   Genes: ATws_4_1G50340

32. phytyl ester synthase, EC 2.3.1.-
   [FA0706] 18:1(9Z)-acp [Oleoyl-(acyl-carrier-protein)] [chloroplast] + [GL0201] DG(18:3(9Z,12Z,15Z)/18:3(9Z,12Z,15Z)) [chloroplastMembrane] -> holo-[acyl-carrier-protein] [chloroplast] + [GL0301] TG(18:3(9Z,12Z,15Z)/18:3(9Z,12Z,15Z)/18:1(9Z)) [plastoglobuli]
   Genes: ATws_4_3G35650

33. phytyl ester synthase, EC 2.3.1.-
   [FA0705] CoA 18:2(9Z,12Z) [Linoleoyl-CoA] [chloroplastMembrane] + [GL0201] DG(16:0/16:0) [chloroplastMembrane] -> CoA [chloroplast] + [GL0301] TG(16:0/16:0/18:2(9Z,12Z)) [plastoglobuli]
   Genes: ATws_4_1G50340

34. phytyl ester synthase, EC 2.3.1.-
   [FA0705] CoA 18:2(9Z,12Z) [Linoleoyl-CoA] [chloroplastMembrane] + [GL0201] DG(16:0/16:0) [chloroplastMembrane] -> CoA [chloroplast] + [GL0301] TG(16:0/16:0/18:2(9Z,12Z)) [plastoglobuli]
   Genes: ATws_4_3G35650

35. phytyl ester synthase, EC 2.3.1.-
   [FA0705] CoA 18:2(9Z,12Z) [Linoleoyl-CoA] [chloroplastMembrane] + [GL0201] DG(16:1(7Z)_16:0) [chloroplastMembrane] -> CoA [chloroplast] + [GL0301] TG(16:0_16:1(7Z)_18:2(9Z,12Z)) [plastoglobuli]
   Genes: ATws_4_1G50340

36. phytyl ester synthase, EC 2.3.1.-
   [FA0705] CoA 18:2(9Z,12Z) [Linoleoyl-CoA] [chloroplastMembrane] + [GL0201] DG(16:1(7Z)_16:0) [chloroplastMembrane] -> CoA [chloroplast] + [GL0301] TG(16:0_16:1(7Z)_18:2(9Z,12Z)) [plastoglobuli]
   Genes: ATws_4_3G35650

37. phytyl ester synthase, EC 2.3.1.-
   [FA0705] CoA 18:2(9Z,12Z) [Linoleoyl-CoA] [chloroplastMembrane] + [GL0201] DG(16:1(7Z)/16:1(7Z)) [chloroplastMembrane] -> CoA [chloroplast] + [GL0301] TG(16:1(7Z)_16:1(7Z)_18:2(9Z,12Z)) [plastoglobuli]
   Genes: ATws_4_1G50340

38. phytyl ester synthase, EC 2.3.1.-
   [FA0705] CoA 18:2(9Z,12Z) [Linoleoyl-CoA] [chloroplastMembrane] + [GL0201] DG(16:1(7Z)/16:1(7Z)) [chloroplastMembrane] -> CoA [chloroplast] + [GL0301] TG(16:1(7Z)_16:1(7Z)_18:2(9Z,12Z)) [plastoglobuli]
   Genes: ATws_4_3G35650

39. phytyl ester synthase, EC 2.3.1.-
   [FA0705] CoA 18:2(9Z,12Z) [Linoleoyl-CoA] [chloroplastMembrane] + [GL0201] DG(16:1(7Z)_16:2(7Z,10Z)) [chloroplastMembrane] -> CoA [chloroplast] + [GL0301] TG(16:1(7Z)_16:2(7Z,10Z)_18:2(9Z,12Z)) [plastoglobuli]
   Genes: ATws_4_1G50340

40. phytyl ester synthase, EC 2.3.1.-
   [FA0705] CoA 18:2(9Z,12Z) [Linoleoyl-CoA] [chloroplastMembrane] + [GL0201] DG(16:1(7Z)_16:2(7Z,10Z)) [chloroplastMembrane] -> CoA [chloroplast] + [GL0301] TG(16:1(7Z)_16:2(7Z,10Z)_18:2(9Z,12Z)) [plastoglobuli]
   Genes: ATws_4_3G35650

41. phytyl ester synthase, EC 2.3.1.-
   [FA0705] CoA 18:2(9Z,12Z) [Linoleoyl-CoA] [chloroplastMembrane] + [GL0201] DG(16:2(7Z,10Z)/16:2(7Z,10Z)) [chloroplastMembrane] -> CoA [chloroplast] + [GL0301] TG(16:2(7Z,10Z)_16:2(7Z,10Z)_18:2(9Z,12Z)) [plastoglobuli]
   Genes: ATws_4_1G50340

42. phytyl ester synthase, EC 2.3.1.-
   [FA0705] CoA 18:2(9Z,12Z) [Linoleoyl-CoA] [chloroplastMembrane] + [GL0201] DG(16:2(7Z,10Z)/16:2(7Z,10Z)) [chloroplastMembrane] -> CoA [chloroplast] + [GL0301] TG(16:2(7Z,10Z)_16:2(7Z,10Z)_18:2(9Z,12Z)) [plastoglobuli]
   Genes: ATws_4_3G35650

43. phytyl ester synthase, EC 2.3.1.-
   [FA0706] 16:0-acp [Hexadecanoyl-[acyl-carrier-protein]] [chloroplast] + [GL0201] DG(18:2(9Z,12Z)/16:1(7Z)), prokaryotic [chloroplastMembrane] -> holo-[acyl-carrier-protein] [chloroplast] + [GL0301] TG(16:0_16:1(7Z)_18:2(9Z,12Z)) [plastoglobuli]
   Genes: ATws_4_1G50340

44. phytyl ester synthase, EC 2.3.1.-
   [FA0706] 16:0-acp [Hexadecanoyl-[acyl-carrier-protein]] [chloroplast] + [GL0201] DG(18:2(9Z,12Z)/16:1(7Z)), prokaryotic [chloroplastMembrane] -> holo-[acyl-carrier-protein] [chloroplast] + [GL0301] TG(16:0_16:1(7Z)_18:2(9Z,12Z)) [plastoglobuli]
   Genes: ATws_4_3G35650

45. phytyl ester synthase, EC 2.3.1.-
   [FA0705] CoA 18:2(9Z,12Z) [Linoleoyl-CoA] [chloroplastMembrane] + [GL0201] DG(16:2(7Z,10Z)/16:3(7Z,10Z,13Z)) [chloroplastMembrane] -> CoA [chloroplast] + [GL0301] TG(16:2(7Z,10Z)_16:3(7Z,10Z,13Z)_18:2(9Z,12Z)) [plastoglobuli]
   Genes: ATws_4_1G50340

46. phytyl ester synthase, EC 2.3.1.-
   [FA0705] CoA 18:2(9Z,12Z) [Linoleoyl-CoA] [chloroplastMembrane] + [GL0201] DG(16:2(7Z,10Z)/16:3(7Z,10Z,13Z)) [chloroplastMembrane] -> CoA [chloroplast] + [GL0301] TG(16:2(7Z,10Z)_16:3(7Z,10Z,13Z)_18:2(9Z,12Z)) [plastoglobuli]
   Genes: ATws_4_3G35650

47. phytyl ester synthase, EC 2.3.1.-
   [FA0705] CoA 18:2(9Z,12Z) [Linoleoyl-CoA] [chloroplastMembrane] + [GL0201] DG(18:1(9Z)/16:0), prokaryotic [chloroplastMembrane] -> CoA [chloroplast] + [GL0301] TG(16:0_18:1(9Z)_18:2(9Z,12Z)) [plastoglobuli]
   Genes: ATws_4_1G50340

48. phytyl ester synthase, EC 2.3.1.-
   [FA0705] CoA 18:2(9Z,12Z) [Linoleoyl-CoA] [chloroplastMembrane] + [GL0201] DG(18:1(9Z)/16:0), prokaryotic [chloroplastMembrane] -> CoA [chloroplast] + [GL0301] TG(16:0_18:1(9Z)_18:2(9Z,12Z)) [plastoglobuli]
   Genes: ATws_4_3G35650

49. phytyl ester synthase, EC 2.3.1.-
   [FA0705] CoA 18:2(9Z,12Z) [Linoleoyl-CoA] [chloroplastMembrane] + [GL0201] DG(18:1(9Z)/16:1(7Z)), prokaryotic [chloroplastMembrane] -> CoA [chloroplast] + [GL0301] TG(16:1(7Z)_18:1(9Z)_18:2(9Z,12Z)) [plastoglobuli]
   Genes: ATws_4_1G50340

50. phytyl ester synthase, EC 2.3.1.-
   [FA0705] CoA 18:2(9Z,12Z) [Linoleoyl-CoA] [chloroplastMembrane] + [GL0201] DG(18:1(9Z)/16:1(7Z)), prokaryotic [chloroplastMembrane] -> CoA [chloroplast] + [GL0301] TG(16:1(7Z)_18:1(9Z)_18:2(9Z,12Z)) [plastoglobuli]
   Genes: ATws_4_3G35650

51. phytyl ester synthase, EC 2.3.1.-
   [FA0705] CoA 18:2(9Z,12Z) [Linoleoyl-CoA] [chloroplastMembrane] + [GL0201] DG(16:0/18:3(9Z,12Z,15Z)), eukaryotic [chloroplastMembrane] -> CoA [chloroplast] + [GL0301] TG(16:0_18:2(9Z,12Z)_18:3(9Z,12Z,15Z)) [plastoglobuli]
   Genes: ATws_4_1G50340

52. phytyl ester synthase, EC 2.3.1.-
   [FA0705] CoA 18:2(9Z,12Z) [Linoleoyl-CoA] [chloroplastMembrane] + [GL0201] DG(16:0/18:3(9Z,12Z,15Z)), eukaryotic [chloroplastMembrane] -> CoA [chloroplast] + [GL0301] TG(16:0_18:2(9Z,12Z)_18:3(9Z,12Z,15Z)) [plastoglobuli]
   Genes: ATws_4_3G35650

53. phytyl ester synthase, EC 2.3.1.-
   [FA0705] CoA 18:2(9Z,12Z) [Linoleoyl-CoA] [chloroplastMembrane] + [GL0201] DG(18:1(9Z)/16:2(7Z,10Z)), prokaryotic [chloroplastMembrane] -> CoA [chloroplast] + [GL0301] TG(16:2(7Z,10Z)_18:1(9Z)_18:2(9Z,12Z)) [plastoglobuli]
   Genes: ATws_4_1G50340

54. phytyl ester synthase, EC 2.3.1.-
   [FA0705] CoA 18:2(9Z,12Z) [Linoleoyl-CoA] [chloroplastMembrane] + [GL0201] DG(18:1(9Z)/16:2(7Z,10Z)), prokaryotic [chloroplastMembrane] -> CoA [chloroplast] + [GL0301] TG(16:2(7Z,10Z)_18:1(9Z)_18:2(9Z,12Z)) [plastoglobuli]
   Genes: ATws_4_3G35650

55. phytyl ester synthase, EC 2.3.1.-
   [FA0705] CoA 18:2(9Z,12Z) [Linoleoyl-CoA] [chloroplastMembrane] + [GL0201] DG(18:2(9Z,12Z)/16:1(7Z)), prokaryotic [chloroplastMembrane] -> CoA [chloroplast] + [GL0301] TG(16:1(7Z)_18:2(9Z,12Z)_18:2(9Z,12Z)) [plastoglobuli]
   Genes: ATws_4_1G50340

56. phytyl ester synthase, EC 2.3.1.-
   [FA0705] CoA 18:2(9Z,12Z) [Linoleoyl-CoA] [chloroplastMembrane] + [GL0201] DG(18:2(9Z,12Z)/16:1(7Z)), prokaryotic [chloroplastMembrane] -> CoA [chloroplast] + [GL0301] TG(16:1(7Z)_18:2(9Z,12Z)_18:2(9Z,12Z)) [plastoglobuli]
   Genes: ATws_4_3G35650

57. phytyl ester synthase, EC 2.3.1.-
   [FA0705] CoA 18:2(9Z,12Z) [Linoleoyl-CoA] [chloroplastMembrane] + [GL0201] DG(18:2(9Z,12Z)/16:2(7Z,10Z)), prokaryotic [chloroplastMembrane] -> CoA [chloroplast] + [GL0301] TG(16:2(7Z,10Z)_18:2(9Z,12Z)_18:2(9Z,12Z)) [plastoglobuli]
   Genes: ATws_4_1G50340

58. phytyl ester synthase, EC 2.3.1.-
   [FA0705] CoA 18:2(9Z,12Z) [Linoleoyl-CoA] [chloroplastMembrane] + [GL0201] DG(18:2(9Z,12Z)/16:2(7Z,10Z)), prokaryotic [chloroplastMembrane] -> CoA [chloroplast] + [GL0301] TG(16:2(7Z,10Z)_18:2(9Z,12Z)_18:2(9Z,12Z)) [plastoglobuli]
   Genes: ATws_4_3G35650

59. phytyl ester synthase, EC 2.3.1.-
   [FA0705] CoA 18:2(9Z,12Z) [Linoleoyl-CoA] [chloroplastMembrane] + [GL0201] DG(18:2(9Z,12Z)/16:3(7Z,10Z,13Z)), prokaryotic [chloroplastMembrane] -> CoA [chloroplast] + [GL0301] TG(16:3(7Z,10Z,13Z)_18:2(9Z,12Z)_18:2(9Z,12Z)) [plastoglobuli]
   Genes: ATws_4_1G50340

60. phytyl ester synthase, EC 2.3.1.-
   [FA0705] CoA 18:2(9Z,12Z) [Linoleoyl-CoA] [chloroplastMembrane] + [GL0201] DG(18:2(9Z,12Z)/16:3(7Z,10Z,13Z)), prokaryotic [chloroplastMembrane] -> CoA [chloroplast] + [GL0301] TG(16:3(7Z,10Z,13Z)_18:2(9Z,12Z)_18:2(9Z,12Z)) [plastoglobuli]
   Genes: ATws_4_3G35650

61. phytyl ester synthase, EC 2.3.1.-
   [FA0705] CoA 18:2(9Z,12Z) [Linoleoyl-CoA] [chloroplastMembrane] + [GL0201] DG(18:3(9Z,12Z,15Z)/16:2(7Z,10Z)), prokaryotic [chloroplastMembrane] -> CoA [chloroplast] + [GL0301] TG(16:2(7Z,10Z)_18:2(9Z,12Z)_18:3(9Z,12Z,15Z)) [plastoglobuli]
   Genes: ATws_4_1G50340

62. phytyl ester synthase, EC 2.3.1.-
   [FA0705] CoA 18:2(9Z,12Z) [Linoleoyl-CoA] [chloroplastMembrane] + [GL0201] DG(18:3(9Z,12Z,15Z)/16:2(7Z,10Z)), prokaryotic [chloroplastMembrane] -> CoA [chloroplast] + [GL0301] TG(16:2(7Z,10Z)_18:2(9Z,12Z)_18:3(9Z,12Z,15Z)) [plastoglobuli]
   Genes: ATws_4_3G35650

63. phytyl ester synthase, EC 2.3.1.-
   [FA0705] CoA 18:2(9Z,12Z) [Linoleoyl-CoA] [chloroplastMembrane] + [GL0201] DG(18:3(9Z,12Z,15Z)/16:3(7Z,10Z,13Z)), prokaryotic [chloroplastMembrane] -> CoA [chloroplast] + [GL0301] TG(16:3(7Z,10Z,13Z)_18:2(9Z,12Z)_18:3(9Z,12Z,15Z)) [plastoglobuli]
   Genes: ATws_4_1G50340

64. phytyl ester synthase, EC 2.3.1.-
   [FA0705] CoA 18:2(9Z,12Z) [Linoleoyl-CoA] [chloroplastMembrane] + [GL0201] DG(18:3(9Z,12Z,15Z)/16:3(7Z,10Z,13Z)), prokaryotic [chloroplastMembrane] -> CoA [chloroplast] + [GL0301] TG(16:3(7Z,10Z,13Z)_18:2(9Z,12Z)_18:3(9Z,12Z,15Z)) [plastoglobuli]
   Genes: ATws_4_3G35650

65. phytyl ester synthase, EC 2.3.1.-
   [FA0706] 16:0-acp [Hexadecanoyl-[acyl-carrier-protein]] [chloroplast] + [GL0201] DG(18:2(9Z,12Z)/16:2(7Z,10Z)), prokaryotic [chloroplastMembrane] -> holo-[acyl-carrier-protein] [chloroplast] + [GL0301] TG(18:2(9Z,12Z)/16:2(7Z,10Z)/16:0) [plastoglobuli]
   Genes: ATws_4_1G50340

66. phytyl ester synthase, EC 2.3.1.-
   [FA0706] 16:0-acp [Hexadecanoyl-[acyl-carrier-protein]] [chloroplast] + [GL0201] DG(18:2(9Z,12Z)/16:2(7Z,10Z)), prokaryotic [chloroplastMembrane] -> holo-[acyl-carrier-protein] [chloroplast] + [GL0301] TG(18:2(9Z,12Z)/16:2(7Z,10Z)/16:0) [plastoglobuli]
   Genes: ATws_4_3G35650

67. phytyl ester synthase, EC 2.3.1.-
   [FA0705] CoA 18:2(9Z,12Z) [Linoleoyl-CoA] [chloroplastMembrane] + [GL0201] DG(18:1(9Z)_18:2(9Z,12Z)) [chloroplastMembrane] -> CoA [chloroplast] + [GL0301] TG(18:1(9Z)_18:2(9Z,12Z)_18:2(9Z,12Z)) [plastoglobuli]
   Genes: ATws_4_1G50340

68. phytyl ester synthase, EC 2.3.1.-
   [FA0705] CoA 18:2(9Z,12Z) [Linoleoyl-CoA] [chloroplastMembrane] + [GL0201] DG(18:1(9Z)_18:2(9Z,12Z)) [chloroplastMembrane] -> CoA [chloroplast] + [GL0301] TG(18:1(9Z)_18:2(9Z,12Z)_18:2(9Z,12Z)) [plastoglobuli]
   Genes: ATws_4_3G35650

69. phytyl ester synthase, EC 2.3.1.-
   [FA0705] CoA 18:2(9Z,12Z) [Linoleoyl-CoA] [chloroplastMembrane] + [GL0201] DG(18:2(9Z,12Z)/18:2(9Z,12Z)) [chloroplastMembrane] -> CoA [chloroplast] + [GL0301] TG(18:2(9Z,12Z)/18:2(9Z,12Z)/18:2(9Z,12Z)) [plastoglobuli]
   Genes: ATws_4_1G50340

70. phytyl ester synthase, EC 2.3.1.-
   [FA0705] CoA 18:2(9Z,12Z) [Linoleoyl-CoA] [chloroplastMembrane] + [GL0201] DG(18:2(9Z,12Z)/18:2(9Z,12Z)) [chloroplastMembrane] -> CoA [chloroplast] + [GL0301] TG(18:2(9Z,12Z)/18:2(9Z,12Z)/18:2(9Z,12Z)) [plastoglobuli]
   Genes: ATws_4_3G35650

71. phytyl ester synthase, EC 2.3.1.-
   [FA0705] CoA 18:2(9Z,12Z) [Linoleoyl-CoA] [chloroplastMembrane] + [GL0201] DG(18:2(9Z,12Z)_18:3(9Z,12Z,15Z)) [chloroplastMembrane] -> CoA [chloroplast] + [GL0301] TG(18:2(9Z,12Z)_18:2(9Z,12Z)_18:3(9Z,12Z,15Z)) [plastoglobuli]
   Genes: ATws_4_1G50340

72. phytyl ester synthase, EC 2.3.1.-
   [FA0705] CoA 18:2(9Z,12Z) [Linoleoyl-CoA] [chloroplastMembrane] + [GL0201] DG(18:2(9Z,12Z)_18:3(9Z,12Z,15Z)) [chloroplastMembrane] -> CoA [chloroplast] + [GL0301] TG(18:2(9Z,12Z)_18:2(9Z,12Z)_18:3(9Z,12Z,15Z)) [plastoglobuli]
   Genes: ATws_4_3G35650

73. phytyl ester synthase, EC 2.3.1.-
   [FA0705] CoA 18:2(9Z,12Z) [Linoleoyl-CoA] [chloroplastMembrane] + [GL0201] DG(18:3(9Z,12Z,15Z)/18:3(9Z,12Z,15Z)) [chloroplastMembrane] -> CoA [chloroplast] + [GL0301] TG(18:2(9Z,12Z)_18:3(9Z,12Z,15Z)_18:3(9Z,12Z,15Z)) [plastoglobuli]
   Genes: ATws_4_1G50340

74. phytyl ester synthase, EC 2.3.1.-
   [FA0705] CoA 18:2(9Z,12Z) [Linoleoyl-CoA] [chloroplastMembrane] + [GL0201] DG(18:3(9Z,12Z,15Z)/18:3(9Z,12Z,15Z)) [chloroplastMembrane] -> CoA [chloroplast] + [GL0301] TG(18:2(9Z,12Z)_18:3(9Z,12Z,15Z)_18:3(9Z,12Z,15Z)) [plastoglobuli]
   Genes: ATws_4_3G35650

75. phytyl ester synthase, EC 2.3.1.-
   [FA0705] CoA 18:3(9Z,12Z,15Z) [Linolenoyl-CoA] [chloroplastMembrane] + [GL0201] DG(16:0/16:0) [chloroplastMembrane] -> CoA [chloroplast] + [GL0301] TG(16:0_16:0_18:3(9Z,12Z,15Z)) [plastoglobuli]
   Genes: ATws_4_1G50340

76. phytyl ester synthase, EC 2.3.1.-
   [FA0705] CoA 18:3(9Z,12Z,15Z) [Linolenoyl-CoA] [chloroplastMembrane] + [GL0201] DG(16:0/16:0) [chloroplastMembrane] -> CoA [chloroplast] + [GL0301] TG(16:0_16:0_18:3(9Z,12Z,15Z)) [plastoglobuli]
   Genes: ATws_4_3G35650

77. phytyl ester synthase, EC 2.3.1.-
   [FA0705] CoA 18:3(9Z,12Z,15Z) [Linolenoyl-CoA] [chloroplastMembrane] + [GL0201] DG(16:1(7Z)_16:0) [chloroplastMembrane] -> CoA [chloroplast] + [GL0301] TG(16:0_16:1(7Z)_18:3(9Z,12Z,15Z)) [plastoglobuli]
   Genes: ATws_4_1G50340

78. phytyl ester synthase, EC 2.3.1.-
   [FA0705] CoA 18:3(9Z,12Z,15Z) [Linolenoyl-CoA] [chloroplastMembrane] + [GL0201] DG(16:1(7Z)_16:0) [chloroplastMembrane] -> CoA [chloroplast] + [GL0301] TG(16:0_16:1(7Z)_18:3(9Z,12Z,15Z)) [plastoglobuli]
   Genes: ATws_4_3G35650

79. phytyl ester synthase, EC 2.3.1.-
   [FA0705] CoA 18:3(9Z,12Z,15Z) [Linolenoyl-CoA] [chloroplastMembrane] + [GL0201] DG(16:1(7Z)/16:1(7Z)) [chloroplastMembrane] -> CoA [chloroplast] + [GL0301] TG(16:1(7Z)/16:1(7Z)/18:3(9Z,12Z,15Z)) [plastoglobuli]
   Genes: ATws_4_1G50340

80. phytyl ester synthase, EC 2.3.1.-
   [FA0705] CoA 18:3(9Z,12Z,15Z) [Linolenoyl-CoA] [chloroplastMembrane] + [GL0201] DG(16:1(7Z)/16:1(7Z)) [chloroplastMembrane] -> CoA [chloroplast] + [GL0301] TG(16:1(7Z)/16:1(7Z)/18:3(9Z,12Z,15Z)) [plastoglobuli]
   Genes: ATws_4_3G35650

81. phytyl ester synthase, EC 2.3.1.-
   [FA0705] CoA 18:3(9Z,12Z,15Z) [Linolenoyl-CoA] [chloroplastMembrane] + [GL0201] DG(16:1(7Z)_16:2(7Z,10Z)) [chloroplastMembrane] -> CoA [chloroplast] + [GL0301] TG(16:1(7Z)_16:2(7Z,10Z)_18:3(9Z,12Z,15Z)) [plastoglobuli]
   Genes: ATws_4_1G50340

82. phytyl ester synthase, EC 2.3.1.-
   [FA0705] CoA 18:3(9Z,12Z,15Z) [Linolenoyl-CoA] [chloroplastMembrane] + [GL0201] DG(16:1(7Z)_16:2(7Z,10Z)) [chloroplastMembrane] -> CoA [chloroplast] + [GL0301] TG(16:1(7Z)_16:2(7Z,10Z)_18:3(9Z,12Z,15Z)) [plastoglobuli]
   Genes: ATws_4_3G35650

83. phytyl ester synthase, EC 2.3.1.-
   [FA0705] CoA 18:3(9Z,12Z,15Z) [Linolenoyl-CoA] [chloroplastMembrane] + [GL0201] DG(16:2(7Z,10Z)/16:2(7Z,10Z)) [chloroplastMembrane] -> CoA [chloroplast] + [GL0301] TG(16:2(7Z,10Z)_16:2(7Z,10Z)_18:3(9Z,12Z,15Z)) [plastoglobuli]
   Genes: ATws_4_1G50340

84. phytyl ester synthase, EC 2.3.1.-
   [FA0705] CoA 18:3(9Z,12Z,15Z) [Linolenoyl-CoA] [chloroplastMembrane] + [GL0201] DG(16:2(7Z,10Z)/16:2(7Z,10Z)) [chloroplastMembrane] -> CoA [chloroplast] + [GL0301] TG(16:2(7Z,10Z)_16:2(7Z,10Z)_18:3(9Z,12Z,15Z)) [plastoglobuli]
   Genes: ATws_4_3G35650

85. phytyl ester synthase, EC 2.3.1.-
   [FA0705] CoA 18:3(9Z,12Z,15Z) [Linolenoyl-CoA] [chloroplastMembrane] + [GL0201] DG(16:2(7Z,10Z)/16:3(7Z,10Z,13Z)) [chloroplastMembrane] -> CoA [chloroplast] + [GL0301] TG(16:2(7Z,10Z)_16:3(7Z,10Z,13Z)_18:3(9Z,12Z,15Z)) [plastoglobuli]
   Genes: ATws_4_1G50340

86. phytyl ester synthase, EC 2.3.1.-
   [FA0705] CoA 18:3(9Z,12Z,15Z) [Linolenoyl-CoA] [chloroplastMembrane] + [GL0201] DG(16:2(7Z,10Z)/16:3(7Z,10Z,13Z)) [chloroplastMembrane] -> CoA [chloroplast] + [GL0301] TG(16:2(7Z,10Z)_16:3(7Z,10Z,13Z)_18:3(9Z,12Z,15Z)) [plastoglobuli]
   Genes: ATws_4_3G35650

87. phytyl ester synthase, EC 2.3.1.-
   [FA0706] 16:0-acp [Hexadecanoyl-[acyl-carrier-protein]] [chloroplast] + [GL0201] DG(18:2(9Z,12Z)/16:3(7Z,10Z,13Z)), prokaryotic [chloroplastMembrane] -> holo-[acyl-carrier-protein] [chloroplast] + [GL0301] TG(18:2(9Z,12Z)/16:3(7Z,10Z,13Z)/16:0) [plastoglobuli]
   Genes: ATws_4_1G50340

88. phytyl ester synthase, EC 2.3.1.-
   [FA0706] 16:0-acp [Hexadecanoyl-[acyl-carrier-protein]] [chloroplast] + [GL0201] DG(18:2(9Z,12Z)/16:3(7Z,10Z,13Z)), prokaryotic [chloroplastMembrane] -> holo-[acyl-carrier-protein] [chloroplast] + [GL0301] TG(18:2(9Z,12Z)/16:3(7Z,10Z,13Z)/16:0) [plastoglobuli]
   Genes: ATws_4_3G35650

89. phytyl ester synthase, EC 2.3.1.-
   [FA0705] CoA 18:3(9Z,12Z,15Z) [Linolenoyl-CoA] [chloroplastMembrane] + [GL0201] DG(18:1(9Z)/16:0), prokaryotic [chloroplastMembrane] -> CoA [chloroplast] + [GL0301] TG(16:0_18:1(9Z)_18:3(9Z,12Z,15Z)) [plastoglobuli]
   Genes: ATws_4_1G50340

90. phytyl ester synthase, EC 2.3.1.-
   [FA0705] CoA 18:3(9Z,12Z,15Z) [Linolenoyl-CoA] [chloroplastMembrane] + [GL0201] DG(18:1(9Z)/16:0), prokaryotic [chloroplastMembrane] -> CoA [chloroplast] + [GL0301] TG(16:0_18:1(9Z)_18:3(9Z,12Z,15Z)) [plastoglobuli]
   Genes: ATws_4_3G35650

91. phytyl ester synthase, EC 2.3.1.-
   [FA0705] CoA 18:3(9Z,12Z,15Z) [Linolenoyl-CoA] [chloroplastMembrane] + [GL0201] DG(18:1(9Z)/16:1(7Z)), prokaryotic [chloroplastMembrane] -> CoA [chloroplast] + [GL0301] TG(18:1(9Z)/16:1(7Z)/18:3(9Z,12Z,15Z)) [plastoglobuli]
   Genes: ATws_4_1G50340

92. phytyl ester synthase, EC 2.3.1.-
   [FA0705] CoA 18:3(9Z,12Z,15Z) [Linolenoyl-CoA] [chloroplastMembrane] + [GL0201] DG(18:1(9Z)/16:1(7Z)), prokaryotic [chloroplastMembrane] -> CoA [chloroplast] + [GL0301] TG(18:1(9Z)/16:1(7Z)/18:3(9Z,12Z,15Z)) [plastoglobuli]
   Genes: ATws_4_3G35650

93. phytyl ester synthase, EC 2.3.1.-
   [FA0705] CoA 18:3(9Z,12Z,15Z) [Linolenoyl-CoA] [chloroplastMembrane] + [GL0201] DG(16:0/18:3(9Z,12Z,15Z)), eukaryotic [chloroplastMembrane] -> CoA [chloroplast] + [GL0301] TG(16:0_18:3(9Z,12Z,15Z)_18:3(9Z,12Z,15Z)) [plastoglobuli]
   Genes: ATws_4_1G50340

94. phytyl ester synthase, EC 2.3.1.-
   [FA0705] CoA 18:3(9Z,12Z,15Z) [Linolenoyl-CoA] [chloroplastMembrane] + [GL0201] DG(16:0/18:3(9Z,12Z,15Z)), eukaryotic [chloroplastMembrane] -> CoA [chloroplast] + [GL0301] TG(16:0_18:3(9Z,12Z,15Z)_18:3(9Z,12Z,15Z)) [plastoglobuli]
   Genes: ATws_4_3G35650

95. phytyl ester synthase, EC 2.3.1.-
   [FA0705] CoA 18:3(9Z,12Z,15Z) [Linolenoyl-CoA] [chloroplastMembrane] + [GL0201] DG(18:1(9Z)/16:2(7Z,10Z)), prokaryotic [chloroplastMembrane] -> CoA [chloroplast] + [GL0301] TG(16:2(7Z,10Z)_18:1(9Z)_18:3(9Z,12Z,15Z)) [plastoglobuli]
   Genes: ATws_4_1G50340

96. phytyl ester synthase, EC 2.3.1.-
   [FA0705] CoA 18:3(9Z,12Z,15Z) [Linolenoyl-CoA] [chloroplastMembrane] + [GL0201] DG(18:1(9Z)/16:2(7Z,10Z)), prokaryotic [chloroplastMembrane] -> CoA [chloroplast] + [GL0301] TG(16:2(7Z,10Z)_18:1(9Z)_18:3(9Z,12Z,15Z)) [plastoglobuli]
   Genes: ATws_4_3G35650

97. phytyl ester synthase, EC 2.3.1.-
   [FA0705] CoA 18:3(9Z,12Z,15Z) [Linolenoyl-CoA] [chloroplastMembrane] + [GL0201] DG(18:2(9Z,12Z)/16:1(7Z)), prokaryotic [chloroplastMembrane] -> CoA [chloroplast] + [GL0301] TG(16:1(7Z)_18:2(9Z,12Z)_18:3(9Z,12Z,15Z)) [plastoglobuli]
   Genes: ATws_4_1G50340

98. phytyl ester synthase, EC 2.3.1.-
   [FA0705] CoA 18:3(9Z,12Z,15Z) [Linolenoyl-CoA] [chloroplastMembrane] + [GL0201] DG(18:2(9Z,12Z)/16:1(7Z)), prokaryotic [chloroplastMembrane] -> CoA [chloroplast] + [GL0301] TG(16:1(7Z)_18:2(9Z,12Z)_18:3(9Z,12Z,15Z)) [plastoglobuli]
   Genes: ATws_4_3G35650

99. phytyl ester synthase, EC 2.3.1.-
   [FA0705] CoA 18:3(9Z,12Z,15Z) [Linolenoyl-CoA] [chloroplastMembrane] + [GL0201] DG(18:2(9Z,12Z)/16:2(7Z,10Z)), prokaryotic [chloroplastMembrane] -> CoA [chloroplast] + [GL0301] TG(16:2(7Z,10Z)_18:2(9Z,12Z)_18:3(9Z,12Z,15Z)) [plastoglobuli]
   Genes: ATws_4_1G50340

100. phytyl ester synthase, EC 2.3.1.-
   [FA0705] CoA 18:3(9Z,12Z,15Z) [Linolenoyl-CoA] [chloroplastMembrane] + [GL0201] DG(18:2(9Z,12Z)/16:2(7Z,10Z)), prokaryotic [chloroplastMembrane] -> CoA [chloroplast] + [GL0301] TG(16:2(7Z,10Z)_18:2(9Z,12Z)_18:3(9Z,12Z,15Z)) [plastoglobuli]
   Genes: ATws_4_3G35650

101. phytyl ester synthase, EC 2.3.1.-
   [FA0705] CoA 18:3(9Z,12Z,15Z) [Linolenoyl-CoA] [chloroplastMembrane] + [GL0201] DG(18:2(9Z,12Z)/16:3(7Z,10Z,13Z)), prokaryotic [chloroplastMembrane] -> CoA [chloroplast] + [GL0301] TG(16:3(7Z,10Z,13Z)_18:2(9Z,12Z)_18:3(9Z,12Z,15Z)) [plastoglobuli]
   Genes: ATws_4_1G50340

102. phytyl ester synthase, EC 2.3.1.-
   [FA0705] CoA 18:3(9Z,12Z,15Z) [Linolenoyl-CoA] [chloroplastMembrane] + [GL0201] DG(18:2(9Z,12Z)/16:3(7Z,10Z,13Z)), prokaryotic [chloroplastMembrane] -> CoA [chloroplast] + [GL0301] TG(16:3(7Z,10Z,13Z)_18:2(9Z,12Z)_18:3(9Z,12Z,15Z)) [plastoglobuli]
   Genes: ATws_4_3G35650

103. phytyl ester synthase, EC 2.3.1.-
   [FA0705] CoA 18:3(9Z,12Z,15Z) [Linolenoyl-CoA] [chloroplastMembrane] + [GL0201] DG(18:3(9Z,12Z,15Z)/16:2(7Z,10Z)), prokaryotic [chloroplastMembrane] -> CoA [chloroplast] + [GL0301] TG(16:2(7Z,10Z)_18:3(9Z,12Z,15Z)_18:3(9Z,12Z,15Z)) [plastoglobuli]
   Genes: ATws_4_1G50340